One subsystem of SRR9220223.asm1 (Gibbons-Lab/2021_microbiome_course_data), a genome-scale metabolic model of an organism or community that the file does not name: 32 reactions and 30 genes.
The model file names no subsystems; reactions are grouped by the subsystem or pathway that their identifiers have in BiGG, VMH, KEGG or MetaCyc, so a group may be only a fragment of its pathway.

1. Acireductone dioxygenase, EC 1.13.11.54
   1,2-Dihydroxy-5-(methylthio)pent-1-en-3-one + O2 => 4-Methylthio-2-oxobutanoate + Formate + H+  (cytosol)
   Rhea 24504, 24505; KEGG R07364; MetaNetX MNXR95227

2. Methionine transaminase, EC 2.6.1.5, 2.6.1.57
   4-Methylthio-2-oxobutanoate + L-Glutamate <=> 2-Oxoglutarate + H+ + L-Methionine  (cytosol)
   Genes: k141_243_27 or k141_88_19
   Rhea 25796, 25797; KEGG R07396; MetaNetX MNXR95923

3. Methionine adenosyltransferase, EC 2.5.1.6
   ATP + H2O + L-Methionine => S-Adenosyl-L-methionine + Phosphate + Diphosphate  (cytosol)
   Genes: k141_141_21 or k141_29_31 or (k141_141_21 and k141_234_53) or (k141_234_53 and k141_29_31)
   Rhea 21080, 21081; KEGG R00177; MetaNetX MNXR101407

4. Cytosine 5 methyltransferase, EC 2.1.1.37
   S-Adenosyl-L-methionine + Cytosine <=> 5-Methylcytosine + S-Adenosyl-L-homocysteine + H+  (cytosol)
   Genes: k141_172_13
   MetaNetX MNXR97062

5. S-adenosylhomocysteine nucleosidase, EC 3.2.2.9
   S-Adenosyl-L-homocysteine + H2O => Adenine + S-Ribosyl-L-homocysteine  (cytosol)
   Genes: k141_38_26 or k141_38_27
   Rhea 17805, 17806; KEGG R00194; MetaNetX MNXR95625

6. S-ribosylhomocysteine cleavage enzyme, EC 4.4.1.21
   S-Ribosyl-L-homocysteine => 4,5-dihydroxy-2,3-pentanedione + L-Homocysteine  (cytosol)
   Genes: k141_66_31
   Rhea 17753, 17754; KEGG R01291; MetaNetX MNXR104026

7. Autoinducer-2 kinase
   ATP + 4,5-dihydroxy-2,3-pentanedione => ADP + (4S)-4-hydroxy-5-phosphonooxypentane-2,3-dione + H+  (cytosol)
   Genes: k141_282_25

8. Phospho-AI-2 isomerase
   (4S)-4-hydroxy-5-phosphonooxypentane-2,3-dione => 3-hydroxy-5-phosphonooxypentane-2,4-dione  (cytosol)
   Genes: k141_127_9

9. 3-hydroxy-2,4-pentadione 5-phosphate thiolase
   CoA + 3-hydroxy-5-phosphonooxypentane-2,4-dione => Acetyl-CoA + Dihydroxyacetone phosphate  (cytosol)
   Genes: k141_127_8

10. Homoserine O trans acetylase, EC 2.3.1.31
   Acetyl-CoA + L-Homoserine => O Acetyl L homoserine + CoA  (cytosol)
   Genes: k141_135_20 or k141_24_15
   Rhea 13701, 13702; KEGG R01776; MetaNetX MNXR100736

11. O acetylhomoserine  thiol  lyase, EC 2.5.1.49
   O Acetyl L homoserine + Methanethiol => Acetate + H+ + L-Methionine  (cytosol)
   Genes: k141_87_12
   Rhea 10048, 10049; KEGG R00651; MetaNetX MNXR95634

12. Metb1 (rev), EC 2.5.1.48
   O Acetyl L homoserine + L-Cysteine <=> Acetate + L-Cystathionine + H+  (cytosol)
   Genes: k141_134_119 or k141_25_43
   Rhea 30931, 30932; KEGG R03217; MetaNetX MNXR95637

13. Cystathionine g lyase, EC 4.4.1.1
   L-Cystathionine + H2O => 2-Oxobutanoate + L-Cysteine + Ammonium  (cytosol)
   Genes: k141_135_20 or k141_25_43
   Rhea 14005, 14006; KEGG R01001; MetaNetX MNXR97012

14. O-succinylhomoserine lyase (L-cysteine), EC 2.5.1.48
   L-Cysteine + O-Succinyl-L-homoserine => L-Cystathionine + H+ + Succinate  (cytosol)
   Genes: k141_134_119 or k141_25_43
   Rhea 20397, 20398; KEGG R03260; MetaNetX MNXR104380

15. Cystathionine b-lyase, EC 4.4.1.8
   L-Cystathionine + H2O => L-Homocysteine + Ammonium + Pyruvate  (cytosol)
   Genes: k141_134_119 or k141_135_20 or k141_25_43 or k141_290_60 or k141_295_75
   Rhea 13965, 13966; KEGG R01286; MetaNetX MNXR96469

16. Adenosylhomocysteinase, EC 3.3.1.1
   S-Adenosyl-L-homocysteine + H2O <=> Adenosine + L-Homocysteine  (cytosol)
   Genes: k141_38_26
   Rhea 21708, 21709; KEGG R00192; MetaNetX MNXR95492

17. Cystathionine beta synthase, EC 4.2.1.22
   L-Homocysteine + L-Serine => L-Cystathionine + H2O  (cytosol)
   Genes: k141_87_12
   Rhea 10112, 10113; KEGG R01290; MetaNetX MNXR97019

18. Homocysteine S-methyltransferase, EC 2.1.1.10
   S-Adenosyl-L-methionine + L-Homocysteine => S-Adenosyl-L-homocysteine + H+ + L-Methionine  (cytosol)
   Genes: k141_24_10 or k141_325_30
   Rhea 21820, 21821; KEGG R00650; MetaNetX MNXR100577

19. Methionine g lyase, EC 4.4.1.11
   H2O + L-Methionine => 2-Oxobutanoate + Methanethiol + Ammonium  (cytosol)
   Genes: k141_134_119 or k141_25_43
   Rhea 23800, 23801; KEGG R00654; MetaNetX MNXR101474

20. MS_1
   L-Homocysteine + 5 Methyltetrahydropteroyltri L glutamate C25H36N8O12 <=> Tetrahydropteroyltri L glutamate C24H34N8O12 + L-Methionine  (cytosol)
   Genes: k141_307_32

21. Homocysteine Methyltransferase, EC 2.1.1.10
   L-Homocysteine + S-Methyl-L-methionine => H+ + 2 L-Methionine  (cytosol)
   Rhea 26337, 26338; KEGG R11063; MetaNetX MNXR100578

22. Methionine synthase, EC 2.1.1.13
   5-Methyltetrahydrofolate + L-Homocysteine => H+ + L-Methionine + 5,6,7,8-Tetrahydrofolate  (cytosol)
   Genes: k141_24_10 or k141_99_61 or (k141_24_10 and k141_99_61)
   Rhea 11172, 11173; KEGG R00946; MetaNetX MNXR101481

23. 5 methyltetrahydropteroyltriglutamate homocysteine S methyltransferase, EC 2.1.1.14
   L-Homocysteine + 5 Methyltetrahydropteroyltri L glutamate C25H36N8O12 => Tetrahydropteroyltri L glutamate C24H34N8O12 + L-Methionine  (cytosol)
   Genes: k141_99_61
   Rhea 21196, 21197; KEGG R04405; MetaNetX MNXR101555

24. O succinylhomoserine lyase  H2S, EC 2.5.1.-, 2.5.1.48
   Hydrogen sulfide + O-Succinyl-L-homoserine <=> L-Homocysteine + Succinate + H+  (cytosol)
   Genes: k141_134_119 or k141_25_43
   Rhea 27826, 27827; KEGG R01288; MetaNetX MNXR104382

25. O-succinylhomoserine lyase (H2S), EC 2.5.1.-, 2.5.1.48
   Hydrogen sulfide + O-Succinyl-L-homoserine <=> H+ + L-Homocysteine + Succinate  (cytosol)
   Genes: k141_134_119 or k141_135_20 or k141_25_43
   Rhea 27826, 27827; KEGG R01288; MetaNetX MNXR104382

26. O acetylhomoserine  thiol  lyase, EC 2.5.1.49
   O Acetyl L homoserine + Hydrogen sulfide => Acetate + H+ + L-Homocysteine  (cytosol)
   Genes: k141_135_20 or k141_25_43
   Rhea 27822, 27823; KEGG R01287; MetaNetX MNXR95631

27. 4,5-dihydroxy-2,3-pentanedione cyclization (spontaneous)
   4,5-dihydroxy-2,3-pentanedione => (2R,4S)-2-methyl-2,4-dihydroxydihydrofuran-3-one  (cytosol)
   Genes: none (spontaneous)
   Rhea 35155, 35156; MetaNetX MNXR97442

28. (2R,4S)-2-methyl-2,3,3,4-tetrahydroxytetrahydrofuran synthesis (spontaneous)
   H2O + (2R,4S)-2-methyl-2,4-dihydroxydihydrofuran-3-one => (2R,4S)-2-methyl-2,3,3,4-tetrahydroxytetrahydrofuran  (cytosol)
   Genes: none (spontaneous)
   Rhea 35159, 35160; MetaNetX MNXR101756

29. Homoserine O-succinyltransferase, EC 2.3.1.46
   L-Homoserine + Succinyl-CoA => CoA + O-Succinyl-L-homoserine  (cytosol)
   Genes: k141_24_15
   Rhea 22008, 22009; KEGG R01777; MetaNetX MNXR100741

30. O succinylhomoserine lyase  elimination   reversible, EC 2.5.1.48, 4.2.99.9
   H2O + O-Succinyl-L-homoserine => 2-Oxobutanoate + H+ + Ammonium + Succinate  (cytosol)
   Genes: k141_134_119 or k141_25_43
   KEGG R00999; MetaNetX MNXR104384

31. L-methionine-S-oxide reductase, EC 1.8.4.13, 1.8.4.14
   L-Methionine Sulfoxide + Reduced thioredoxin => H2O + L-Methionine + Oxidized thioredoxin  (cytosol)
   Genes: k141_257_31 or (k141_140_138 and k141_229_16) or (k141_140_138 and k141_307_63) or (k141_140_138 and k141_99_16) or (k141_140_180 and k141_307_63) or (k141_140_180 and k141_99_16) or (k141_229_16 and k141_257_31) or (k141_257_31 and k141_307_63) or (k141_257_31 and k141_99_16)
   KEGG R02025; MetaNetX MNXR101484

32. L-methionine-R-sulfoxide reductase, EC 1.8.4.14
   L-methionine-R-sulfoxide + Reduced thioredoxin => H2O + L-Methionine + Oxidized thioredoxin  (cytosol)
   Genes: k141_140_86 or k141_257_31 or k141_307_63 or k141_99_16 or (k141_140_138 and k141_229_16) or (k141_140_138 and k141_307_63) or (k141_140_138 and k141_99_16) or (k141_140_86 and k141_307_63) or (k141_140_86 and k141_99_16) or (k141_229_16 and k141_257_31) or (k141_257_31 and k141_307_63) or (k141_257_31 and k141_99_16)
   KEGG R07608; MetaNetX MNXR138594

Genes: k141_38_26, k141_38_27, k141_87_12, k141_135_20, k141_25_43, k141_282_25, k141_243_27, k141_88_19, k141_134_119, k141_290_60, k141_295_75, k141_172_13, k141_24_10, k141_325_30, k141_24_15, k141_141_21, k141_29_31, k141_234_53, k141_99_61, k141_257_31, k141_140_138, k141_229_16, k141_307_63, k141_99_16, k141_140_180, k141_140_86, k141_307_32, k141_127_9, k141_127_8, k141_66_31

Subsystem: Methionine Metabolism